One subsystem of Model Exported from COBRA Toolbox (Apolinario8/UC_projeto), a genome-scale metabolic model of an organism or community that the file does not name: 9 reactions and 46 genes.
The model file names no subsystems; reactions are grouped by the subsystem or pathway that their identifiers have in BiGG, VMH, KEGG or MetaCyc, so a group may be only a fragment of its pathway.

- ADP [chloroplast] + 4 H+ [thylakoid] + Phosphate [chloroplast] => ATP [chloroplast] + 3 H+ [chloroplast] + H2O [thylakoid]. ATP synthase (EC 3.6.3.14), encoded by COBRAProtein507 and COBRAProtein501 and COBRAProtein503 and COBRAProtein504 and COBRAProtein61 and (COBRAProtein60 or COBRAProtein59) and (COBRAProtein506 or COBRAProtein505) and COBRAProtein28 and COBRAProtein502.
- Flavin adenine dinucleotide oxidized + Succinate => Flavin adenine dinucleotide reduced + Fumarate in the chloroplast. succinate dehydrogenase (chloroplast) (EC 1.3.5.1), encoded by COBRAProtein589.
- 2 H+ [chloroplast] + 2 Plastocyanin(Cu2+) [thylakoid] + reduced plastoquinone [thylakoid] => 4 H+ [thylakoid] + 2 Plastocyanin(Cu+) [thylakoid] + oxidized plastoquinone [thylakoid]. cytochrome b6/f complex, encoded by COBRAProtein560 and COBRAProtein557 and COBRAProtein559 and COBRAProtein558.
- 2 Oxidized ferredoxin + 2 Plastocyanin(Cu+) + 2 photon (406 to 454 nm, indigo/blue) => 2 Reduced ferredoxin + 2 Plastocyanin(Cu2+) in the thylakoid. photosystem I (blue light-activated), encoded by COBRAProtein570 and COBRAProtein566 and COBRAProtein567 and COBRAProtein568 and COBRAProtein562 and COBRAProtein563 and COBRAProtein282 and COBRAProtein571 and COBRAProtein565 and COBRAProtein564 and COBRAProtein569.
- Reduced ferredoxin [thylakoid] + 2 H+ [chloroplast] + Plastocyanin(Cu2+) [thylakoid] => Oxidized ferredoxin [thylakoid] + 2 H+ [thylakoid] + Plastocyanin(Cu+) [thylakoid]. Cyclic Electron Flow, encoded by COBRAProtein561 and COBRAProtein194.
- 2 Oxidized ferredoxin + 2 Plastocyanin(Cu+) + 2 photon (662 to 691 nm, red) => 2 Reduced ferredoxin + 2 Plastocyanin(Cu2+) in the thylakoid. photosystem I (red light-activated), encoded by COBRAProtein570 and COBRAProtein566 and COBRAProtein567 and COBRAProtein568 and COBRAProtein562 and COBRAProtein563 and COBRAProtein282 and COBRAProtein571 and COBRAProtein565 and COBRAProtein564 and COBRAProtein569.
- 2 Reduced ferredoxin [thylakoid] + 1.025 H+ [chloroplast] + 0.975 Nicotinamide adenine dinucleotide phosphate [chloroplast] + 0.025 O2 [chloroplast] => 2 Oxidized ferredoxin [thylakoid] + 0.0125 Hydrogen peroxide [chloroplast] + 0.975 Nicotinamide adenine dinucleotide phosphate - reduced [chloroplast]. ferredoxin---NADP+ reductase, no gene assigned.
- 2 H2O + 4 photon (378 to 482 nm, violet/blue) + 2 oxidized plastoquinone => O2 (Dummy metabolite to resolve Type IV path) + 2 reduced plastoquinone in the thylakoid. photosystem II (blue light-activated), encoded by COBRAProtein572 and COBRAProtein588 and COBRAProtein575 and COBRAProtein579 and COBRAProtein583 and COBRAProtein574 and COBRAProtein578 and COBRAProtein580 and COBRAProtein576 and COBRAProtein585 and COBRAProtein584 and (COBRAProtein581 or COBRAProtein586 or COBRAProtein573) and COBRAProtein577 and COBRAProtein587 and COBRAProtein582.
- 2 H2O + 4 photon (659 to 684 nm, red) + 2 oxidized plastoquinone => O2 (Dummy metabolite to resolve Type IV path) + 2 reduced plastoquinone in the thylakoid. photosystem II (red light-activated), encoded by COBRAProtein572 and COBRAProtein588 and COBRAProtein575 and COBRAProtein579 and COBRAProtein583 and COBRAProtein574 and COBRAProtein578 and COBRAProtein580 and COBRAProtein576 and COBRAProtein585 and COBRAProtein584 and (COBRAProtein581 or COBRAProtein586 or COBRAProtein573) and COBRAProtein577 and COBRAProtein587 and COBRAProtein582.

Genes: COBRAProtein507, COBRAProtein501, COBRAProtein503, COBRAProtein504, COBRAProtein61, COBRAProtein60, COBRAProtein59, COBRAProtein506, COBRAProtein505, COBRAProtein28, COBRAProtein502, COBRAProtein560, COBRAProtein557, COBRAProtein559, COBRAProtein558, COBRAProtein561, COBRAProtein194, COBRAProtein570, COBRAProtein566, COBRAProtein567, COBRAProtein568, COBRAProtein562, COBRAProtein563, COBRAProtein282, COBRAProtein571, COBRAProtein565, COBRAProtein564, COBRAProtein569, COBRAProtein572, COBRAProtein588, COBRAProtein575, COBRAProtein579, COBRAProtein583, COBRAProtein574, COBRAProtein578, COBRAProtein580, COBRAProtein576, COBRAProtein585, COBRAProtein584, COBRAProtein581, COBRAProtein586, COBRAProtein573, COBRAProtein577, COBRAProtein587, COBRAProtein582, COBRAProtein589

Subsystem: Photosynthesis